2774_or_mb1_mdr_rdr_dp_mb2_lib_bz_fix (JorgeAEP/JorgeEspejel_MasterThesis): Tyrosine, Tryptophan, and Phenylalanine Metabolism
Organism: an organism or community that the file does not name
21 reactions and 24 genes.
The model file names no subsystems; reactions are grouped by the subsystem or pathway that their identifiers have in BiGG, VMH, KEGG or MetaCyc, so a group may be only a fragment of its pathway.

- H2O + Indole 3 acetaldehyde + Nicotinamide adenine dinucleotide phosphate → 2 H+ + Indole 3 acetate + Nicotinamide adenine dinucleotide phosphate - reduced in the cytosol. Aldehyde dehydrogenase  indole 3 acetaldehyde  NADP (EC 1.2.1.5), encoded by LFDGHD_02564.
- D-Erythrose 4-phosphate + H2O + Phosphoenolpyruvate → 2-Dehydro-3-deoxy-D-arabino-heptonate 7-phosphate + Phosphate in the cytosol. 3-deoxy-D-arabino-heptulosonate 7-phosphate synthetase (EC 2.5.1.54), encoded by LFDGHD_03465.
- 2-Dehydro-3-deoxy-D-arabino-heptonate 7-phosphate → 3-Dehydroquinate + Phosphate in the cytosol. 3-dehydroquinate synthase (EC 4.2.3.4), encoded by LFDGHD_03466 or LFDGHD_03889.
- 3-Dehydroquinate → 3-Dehydroshikimate + H2O in the cytosol. 3-dehydroquinate dehydratase, irreversible (EC 4.2.1.10), encoded by LFDGHD_03133 or LFDGHD_03204 or LFDGHD_03466.
- 3-Dehydroshikimate + H+ + Nicotinamide adenine dinucleotide phosphate - reduced ⇌ Nicotinamide adenine dinucleotide phosphate + Shikimate in the cytosol. Shikimate dehydrogenase (EC 1.1.1.25, 1.1.1.282), encoded by LFDGHD_00651 or LFDGHD_03466.
- ATP + Shikimate → ADP + H+ + Shikimate 5-phosphate in the cytosol. Shikimate kinase (EC 2.7.1.71), encoded by LFDGHD_03466 or LFDGHD_03889.
- Phosphoenolpyruvate + Shikimate 5-phosphate ⇌ 5-O-(1-Carboxyvinyl)-3-phosphoshikimate + Phosphate in the cytosol. 3-phosphoshikimate 1-carboxyvinyltransferase (EC 2.5.1.19), encoded by LFDGHD_03466 or LFDGHD_03467.
- 5-O-(1-Carboxyvinyl)-3-phosphoshikimate → Chorismate + Phosphate in the cytosol. Chorismate synthase (EC 4.2.3.5), encoded by LFDGHD_03468.
- Chorismate + L-Glutamine → Anthranilate + L-Glutamate + H+ + Pyruvate in the cytosol. Anthranilate synthase (EC 4.1.3.27), encoded by LFDGHD_03371 or LFDGHD_03372 or LFDGHD_03373 or (LFDGHD_03371 and LFDGHD_03372).
- Anthranilate + 5-Phospho-alpha-D-ribose 1-diphosphate → Diphosphate + N-(5-Phospho-D-ribosyl)anthranilate in the cytosol. Anthranilate phosphoribosyltransferase (EC 2.4.2.18), encoded by LFDGHD_03371 or LFDGHD_03373.
- N-(5-Phospho-D-ribosyl)anthranilate → 1-(2-Carboxyphenylamino)-1-deoxy-D-ribulose 5-phosphate in the cytosol. Phosphoribosylanthranilate isomerase (irreversible) (EC 5.3.1.24), encoded by LFDGHD_03375 or LFDGHD_04632.
- 1-(2-Carboxyphenylamino)-1-deoxy-D-ribulose 5-phosphate + H+ → C'-(3-Indolyl)-glycerol 3-phosphate + CO2 + H2O in the cytosol. Indole-3-glycerol-phosphate synthase (EC 4.1.1.48), encoded by LFDGHD_03374.
- C'-(3-Indolyl)-glycerol 3-phosphate + L-Serine → Glyceraldehyde 3-phosphate + H2O + L-Tryptophan in the cytosol. Tryptophan synthase (indoleglycerol phosphate) (EC 4.2.1.20), encoded by LFDGHD_03377 or LFDGHD_03379 or (LFDGHD_03377 and LFDGHD_03379).
- C'-(3-Indolyl)-glycerol 3-phosphate → Glyceraldehyde 3-phosphate + Indole in the cytosol. Tryptophan synthase (indoleglycerol phosphate) (EC 4.1.2.8, 4.2.1.20), encoded by LFDGHD_03377 or LFDGHD_03379.
- Indole + L-Serine → H2O + L-Tryptophan in the cytosol. Tryptophan synthase (indole) (EC 4.2.1.122, 4.2.1.20), encoded by LFDGHD_03377.
- 2-Oxoglutarate + L-Phenylalanine ⇌ L-Glutamate + Phenylpyruvate in the cytosol. Phenylalanine transaminase (EC 2.6.1.1, 2.6.1.5, 2.6.1.57, 2.6.1.9), encoded by LFDGHD_00963 or LFDGHD_01958 or LFDGHD_03083 or LFDGHD_03197 or LFDGHD_04321.
- 2-Oxoglutarate + L-Tyrosine ⇌ 3-(4-Hydroxyphenyl)pyruvate + L-Glutamate in the cytosol. Tyrosine transaminase (EC 2.6.1.1, 2.6.1.5, 2.6.1.57, 2.6.1.9), encoded by LFDGHD_00963 or LFDGHD_01958 or LFDGHD_03083 or LFDGHD_03197 or LFDGHD_04321.
- 3-(4-Hydroxyphenyl)pyruvate + L-Glutamate → 2-Oxoglutarate + L-Tyrosine in the cytosol. Tyrosine transaminase  irreversible (EC 2.6.1.1, 2.6.1.5, 2.6.1.57, 2.6.1.9), encoded by LFDGHD_04321.
- Chorismate → Prephenate in the cytosol. Chorismate mutase (EC 5.4.99.5), encoded by LFDGHD_03461 or LFDGHD_03465.
- Nicotinamide adenine dinucleotide + Prephenate → 3-(4-Hydroxyphenyl)pyruvate + CO2 + Nicotinamide adenine dinucleotide - reduced in the cytosol. Prephenate dehydrogenase (EC 1.3.1.12), encoded by LFDGHD_03463.
- H+ + Prephenate → CO2 + H2O + Phenylpyruvate in the cytosol. Prephenate dehydratase (EC 4.2.1.51, 4.2.1.91), encoded by LFDGHD_03461.

Genes: LFDGHD_02564, LFDGHD_03371, LFDGHD_03373, LFDGHD_03372, LFDGHD_03461, LFDGHD_03465, LFDGHD_03468, LFDGHD_03466, LFDGHD_03889, LFDGHD_03133, LFDGHD_03204, LFDGHD_03374, LFDGHD_00963, LFDGHD_01958, LFDGHD_03083, LFDGHD_03197, LFDGHD_04321, LFDGHD_03463, LFDGHD_03375, LFDGHD_04632, LFDGHD_03467, LFDGHD_00651, LFDGHD_03377, LFDGHD_03379